AGORA2 Escherichia coli 09BKT078844: Purine catabolism
Organism: Escherichia coli 09BKT078844
17 reactions and 25 genes.

1. 5aizc decarboxylase, EC 4.1.1.21
   5-amino-1-(5-phospho-D-ribosyl)imidazole-4-carboxylate + H+ -> 5-amino-1-(5-phospho-D-ribosyl)imidazole + CO2  (cytosol)
   Genes: (BC27_RS21370 and BC27_RS21365) or BC27_RS21370 or BC27_RS21365
   MetaNetX MNXR81638

2. 5-Hydroxyisourate amidohydrolase
   5-Hydroxyisourate + H2O <-> 5-Hydroxy-2-oxo-4-ureido-2,5-dihydro-1H-imidazole-5-carboxylate + H+  (cytosol)
   Genes: BC27_RS17850 or WP_000126564.1

3. Adenosine Deaminase, EC 3.5.4.4
   Adenosine + H2O + H+ -> Inosine + Ammonium  (cytosol)
   Genes: WP_000567512.1 or BC27_RS14445
   Rhea 24411; KEGG R01560; MetaNetX MNXR95432

4. Purine-Nucleoside Phosphorylase (Inosine), EC 2.4.2.1, 2.4.2.15
   Inosine + phosphate <-> Hypoxanthine + alpha-D-Ribose 1-phosphate  (cytosol)
   Genes: BC27_RS24245 or WP_000224877.1
   Rhea 27649; KEGG R01863; MetaNetX MNXR103347

5. Purine-Nucleoside Phosphorylase (Deoxyinosine), EC 2.4.2.1, 2.4.2.4
   Deoxyinosine + phosphate <-> 2-Deoxy-D-ribose 1-phosphate + Hypoxanthine  (cytosol)
   Genes: BC27_RS24245 or WP_000224877.1
   Rhea 27753; KEGG R02748; MetaNetX MNXR103348

6. Purine-Nucleoside Phosphorylase (Deoxyadenosine), EC 2.4.2.1
   2-deoxyadenosine + phosphate <-> 2-Deoxy-D-ribose 1-phosphate + Adenine  (cytosol)
   Genes: BC27_RS24245 or WP_000224877.1
   Rhea 27745; KEGG R02557; MetaNetX MNXR103344

7. Purine-Nucleoside Phosphorylase (Deoxyguanosine), EC 2.4.2.1, 2.4.2.4
   Deoxyguanosine + phosphate <-> 2-Deoxy-D-ribose 1-phosphate + Guanine  (cytosol)
   Genes: BC27_RS24245 or WP_000224877.1
   Rhea 27741; KEGG R01969; MetaNetX MNXR103346

8. Guanine Deaminase, EC 3.5.4.3
   Guanine + H2O + H+ -> Ammonium + Xanthine  (cytosol)
   Genes: (WP_010917852.1 or BC27_RS07475) or (WP_000567512.1 or BC27_RS14445)
   Rhea 14668; KEGG R01676; MetaNetX MNXR100464

9. Xanthine phosphoribosyltransferase, reversible, EC 2.4.2.22, 2.4.2.8
   Diphosphate + Xanthosine 5-phosphate <-> 5-Phospho-alpha-D-ribose 1-diphosphate + Xanthine  (cytosol)
   Genes: BC27_RS23550 or BC27_RS22825 or WP_001291990.1
   MetaNetX MNXR70076

10. Xanthine:NAD+ Oxidoreductase, EC 1.17.1.4
   H2O + NAD+ + Xanthine -> H+ + NADH + Urate  (cytosol)
   Genes: BC27_RS22640 or (BC27_RS07545 and BC27_RS07550 and BC27_RS07555)
   MetaNetX MNXR5348

11. Purine-Nucleoside Phosphorylase (Guanosine), EC 2.4.2.1, 2.4.2.15
   Guanosine + phosphate <-> Guanine + alpha-D-Ribose 1-phosphate  (cytosol)
   Genes: BC27_RS24245 or WP_000224877.1
   Rhea 13236; KEGG R02147; MetaNetX MNXR103345

12. Purine nucleoside:orthophosphate ribosyltransferase
   Nebularine + phosphate <-> Purine + alpha-D-Ribose 1-phosphate  (cytosol)
   Genes: WP_000224877.1

13. adenosine hydrolase, EC 3.2.2.8
   Adenosine + H2O -> Adenine + D-ribose  (cytosol)
   Genes: BC27_RS11095 or BC27_RS24020
   MetaNetX MNXR68287

14. allantoinase, EC 3.5.2.5
   Allantoin + H2O -> allantoate + H+  (cytosol)
   Genes: WP_000263694.1 or BC27_RS0125395 or BC27_RS31630 or WP_000006883.1
   MetaNetX MNXR81659

15. 5-Nucleotidase (IMP), EC 3.1.3.5, 3.1.3.99
   H2O + IMP -> Inosine + phosphate  (cytosol)
   Genes: BC27_RS21615
   Rhea 27721; KEGG R01126; MetaNetX MNXR102030

16. ureidoglycolate dehydrogenase, EC 1.1.1.154
   NAD+ + (-)-Ureidoglycolate -> H+ + NADH + Oxalureate  (cytosol)
   Genes: BC27_RS21395 or BC27_RS21395
   MetaNetX MNXR5296

17. (S)-urdglyc[c]:nad[c]P+ oxidoreductase, EC 1.1.1.154
   NADP+ + (-)-Ureidoglycolate <-> H+ + NADPH + Oxalureate  (cytosol)
   Genes: BC27_RS21395 or BC27_RS21395
   MetaNetX MNXR6856

Genes: BC27_RS21370, BC27_RS21365, BC27_RS17850, WP_000126564.1, WP_000567512.1, BC27_RS14445, BC27_RS11095, BC27_RS24020, WP_000263694.1, BC27_RS0125395, BC27_RS31630, WP_000006883.1, WP_010917852.1, BC27_RS07475, BC27_RS21615, WP_000224877.1, BC27_RS24245, BC27_RS21395, BC27_RS23550, BC27_RS22825, WP_001291990.1, BC27_RS22640, BC27_RS07545, BC27_RS07550, BC27_RS07555